Cardiolipin Biosynthesis CL(10:0/i-13:0/15:0/17:0) (PW182348)

Organism: Homo sapiens
Category: Metabolic

Summary:
Cardiolipin (CL) is an important component of the inner mitochondrial membrane where it constitutes about 20% of the total lipid composition. It is essential for the optimal function of numerous enzymes that are involved in mitochondrial energy metabolism (Wikipedia). Cardiolipin biosynthesis occurs mainly in the mitochondria, but there also exists an alternative synthesis route for CDP-diacylglycerol that takes place in the endoplasmic reticulum. This second route may supplement this pathway. All membrane-localized enzymes are coloured dark green in the image. First, dihydroxyacetone phosphate (or glycerone phosphate) from glycolysis is used by the cytosolic enzyme glycerol-3-phosphate dehydrogenase [NAD(+)] to synthesize sn-glycerol 3-phosphate. Second, the mitochondrial outer membrane enzyme glycerol-3-phosphate acyltransferase esterifies an acyl-group to the sn-1 position of sn-glycerol 3-phosphate to form 1-acyl-sn-glycerol 3-phosphate (lysophosphatidic acid or LPA). Third, the enzyme 1-acyl-sn-glycerol-3-phosphate acyltransferase converts LPA into phosphatidic acid (PA or 1,2-diacyl-sn-glycerol 3-phosphate) by esterifying an acyl-group to the sn-2 position of the glycerol backbone. PA is then transferred to the inner mitochondrial membrane to continue cardiolipin synthesis. Fourth, magnesium-dependent phosphatidate cytidylyltransferase catalyzes the conversion of PA into CDP-diacylglycerol. Fifth, CDP-diacylglycerol--glycerol-3-phosphate 3-phosphatidyltransferase synthesizes phosphatidylglycerophosphate (PGP). Sixth, phosphatidylglycerophosphatase and protein-tyrosine phosphatase dephosphorylates PGP to form phosphatidylglycerol (PG). Last, cardiolipin synthase catalyzes the synthesis of cardiolipin by transferring a phosphatidyl group from a second CDP-diacylglycerol to PG. It requires a divalent metal cation cofactor.

Proteins:
Glycerol-3-phosphate dehydrogenase [NAD(+)], cytoplasmic (GPD1, P21695); 1-Acyl-sn-glycerol-3-phosphate acyltransferase epsilon (AGPAT5, Q9NUQ2); Phosphatidate cytidylyltransferase 2 (CDS2, O95674); CDP-diacylglycerol--glycerol-3-phosphate 3-phosphatidyltransferase, mitochondrial (PGS1, Q32NB8); Phosphatidylglycerophosphatase and protein-tyrosine phosphatase 1 (PTPMT1, Q8WUK0); Cardiolipin synthase (CRLS1, Q9UJA2); Glycerol-3-phosphate acyltransferase

Genes in the diagram:
GPAM

Metabolites:
Coenzyme A; Cytidine monophosphate; Cytidine triphosphate; Decanoyl-CoA; Dihydroxyacetone phosphate; Glycerol 3-phosphate; Hydrogen Ion; Isotridecanoyl-CoA; LysoPA(10:0/0:0); NAD; NADH; PA(10:0/i-13:0); PG(16:0/16:0); Phosphate; Pyrophosphate; Water

Reactions among these elements:
1. Dihydroxyacetone phosphate + NADH => Glycerol 3-phosphate + NAD; enzyme: Glycerol-3-phosphate dehydrogenase [NAD(+)], cytoplasmic (GPD1)
2. Decanoyl-CoA + Glycerol 3-phosphate => Coenzyme A + LysoPA(10:0/0:0); enzyme: Glycerol-3-phosphate acyltransferase (GPAM), glycerol-3-phosphate acyltransferase
3. LysoPA(10:0/0:0) + Isotridecanoyl-CoA => Coenzyme A + PA(10:0/i-13:0); enzyme: 1-Acyl-sn-glycerol-3-phosphate acyltransferase epsilon

References:
PMID 16678169, PMID 21173190, PMID 22409430, PMID 18238778